One subsystem of Lactobacillus rhamnosus strain R709 (Tjmoutinho/Lactobacillus), a genome-scale metabolic model of Lacticaseibacillus rhamnosus: 10 reactions and 9 genes.
The model file names no subsystems; reactions are grouped by the subsystem or pathway that their identifiers have in BiGG, VMH, KEGG or MetaCyc, so a group may be only a fragment of its pathway.

1. N-Ribosylnicotinamide:orthophosphate ribosyltransferase, EC 2.4.2.1
   Phosphate + N-Ribosylnicotinamide ⇌ H+ + Nicotinamide + Ribose 1-phosphate  (cytosol)
   Genes: 47715_._276_._peg_._2738

2. Nicotinamide amidohydrolase, EC 3.5.1.19, 3.5.1.4
   H2O + Nicotinamide → NH3 + Niacin  (cytosol)
   Genes: 47715_._276_._peg_._1911

3. Nicotinate D-ribonucleoside:orthophosphate ribosyltransferase, EC 2.4.2.1
   Phosphate + Nicotinate D-ribonucleoside ⇌ H+ + Niacin + Ribose 1-phosphate  (cytosol)
   Genes: 47715_._276_._peg_._2738

4. Nicotinate D-ribonucleotide:diphosphate phosphoribosyltransferase, EC 2.4.2.11
   PPi + Nicotinate ribonucleotide ⇌ PRPP + Niacin  (cytosol)
   Genes: 47715_._276_._peg_._1910 or 47715_._276_._peg_._383

5. Nicotinate-nucleotide:pyrophosphate phosphoribosyltransferase (carboxylating), EC 2.4.2.19
   H+ + PRPP + Quinolinate → CO2 + PPi + Nicotinate ribonucleotide  (cytosol)
   Genes: 47715_._276_._peg_._2871

6. ATP:nicotinamide-nucleotide adenylyltransferase, EC 2.7.7.1, 2.7.7.18
   ATP + Nicotinate ribonucleotide ⇌ PPi + Deamido-NAD  (cytosol)
   Genes: 47715_._276_._peg_._520 or 47715_._276_._peg_._520

7. deamido-NAD+:ammonia ligase (AMP-forming), EC 6.3.1.5, 6.3.5.1
   ATP + NH3 + Deamido-NAD → NAD + PPi + AMP + 2 H+  (cytosol)
   Genes: 47715_._276_._peg_._385

8. ATP:N-ribosylnicotinamide 5'-phosphotransferase, EC 2.7.1.22
   ATP + N-Ribosylnicotinamide ⇌ ADP + H+ + Nicotinamide ribonucleotide  (cytosol)
   Genes: 47715_._276_._peg_._644

9. ATP:nicotinamide-nucleotide adenylyltransferase, EC 2.7.7.1, 2.7.7.18
   ATP + Nicotinamide ribonucleotide ⇌ NAD + PPi  (cytosol)
   Genes: 47715_._276_._peg_._520

10. ATP:NAD+ 2'-phosphotransferase, EC 2.7.1.23
   ATP + NAD ⇌ NADP + ADP + H+  (cytosol)
   Genes: 47715_._276_._peg_._1220

Genes: 47715_._276_._peg_._2871, 47715_._276_._peg_._1911, 47715_._276_._peg_._520, 47715_._276_._peg_._2738, 47715_._276_._peg_._1910, 47715_._276_._peg_._383, 47715_._276_._peg_._644, 47715_._276_._peg_._1220, 47715_._276_._peg_._385

Subsystem: Nicotinate and nicotinamide metabolism